One subsystem of 28080.85 (emmamglass/PATHGENN), a genome-scale metabolic model of Campylobacter upsaliensis: 21 reactions and 22 genes.
The model file names no subsystems; reactions are grouped by the subsystem or pathway that their identifiers have in BiGG, VMH, KEGG or MetaCyc, so a group may be only a fragment of its pathway.
The model names genes by KEGG entries, such as cux:CUP3940_0172. These are probably homologs, not this organism's own genes.

reaction | equation | compartment | EC | gene rule | PMID
2-Dehydro-3-deoxy-D-octonate-8-phosphate | D-Arabinose5-phosphate + H2O + Phosphoenolpyruvate => Phosphate + 3-Deoxy-D-manno-octulosonate8-phosphate | cytosol | 2.5.1.55, 4.1.2.16 | cux:CUP3940_0172 | -
3-Deoxy-Manno-Octulosonate-8-Phosphatase | 3-Deoxy-D-manno-octulosonate8-phosphate + H2O => Phosphate + KDO | cytosol | 3.1.3.45 | cux:CUP3940_0836 | -
CTP:3-deoxy-D-manno-octulosonate cytidylyltransferase | KDO + CTP => CMP-KDO + PPi + H+ | cytosol | 2.7.7.38 | cux:CUP3940_1460 or cux:CUP3940_0495 or lyj:FKV23_08795 | -
Cmp-3-Deoxy-D-Manno-Oct-2-Ulosonate:(Kdo)-Lipid Iva 3-Deoxy-D-Manno-Oct-2-Ulosonate Transferase | KDO-lipid IV(A) + CMP-KDO <=> kdo2-lipid iva + CMP + H+ | cytosol | 2.4.99.13 | hhl:Halha_2401 or aace:A0U92_05830 or cux:CUP3940_0950 | -
LAUROYLACYLTRAN-RXN | kdo2-lipid iva + Dodecanoyl-ACP <=> Lauroyl-KDO2-lipid IV(A) + ACP | cytosol | 2.3.1.-, 2.3.1.241 | cux:CUP3940_1145 | -
(R)-3-Hydroxytetradecanoly-[Acyl-Carrier-Protein]:Udp-N-Acetyl-Glucosamine 3-O-(3-Hydroxytetradecanoyl)Transferase | UDP-N-acetylglucosamine + H+ + HMA <=> UDP-3-O-(beta-hydroxymyristoyl)-N-acetylglucosamine + ACP | cytosol | 2.3.1.129 | cux:CUP3940_0216 | -
LpxC deacetylase | H2O + UDP-3-O-(beta-hydroxymyristoyl)-N-acetylglucosamine <=> UDP-3-O-(beta-hydroxymyristoyl)-D-glucosamine + Acetate | cytosol | 3.5.1.108 | cux:CUP3940_1397 | -
(3R)-3-Hydroxymyristoyl-[Acyl-Carrier Protein]:Udp-3-O-[(3R)-3-Hydroxymyristoyl]-Alpha-D-Glucosamine N-Acetyltransferase | UDP-2,3-bis(3-hydroxytetradecanoyl)glucosamine + ACP <=> UDP-3-O-(beta-hydroxymyristoyl)-D-glucosamine + HMA | cytosol | 2.3.1.191 | chv:CHELV3228_0616 | -
Cmp-3-Deoxy-D-Manno-Oct-2-Ulosonate:Lipid Iva 3-Deoxy-D-Manno-Oct-2-Ulosonate Transferase | Lipid IV(A) + CMP-KDO <=> KDO-lipid IV(A) + CMP + H+ | cytosol | 2.4.99.12 | hhl:Halha_2401 or aace:A0U92_05830 or cux:CUP3940_0950 | -
sedoheptulose 7-phosphate isomerase | Sedoheptulose7-phosphate <=> D-Glycero-D-manno-heptose7-phosphate | cytosol | 5.3.1.28 | cux:CUP3940_1432 | -
D-glycero-D-manno-heptose 7-phosphate kinase | D-Glycero-D-manno-heptose7-phosphate + ATP <=> ADP + H+ + D-Glycero-D-manno-heptose1-7-bisphosphate | cytosol | 2.7.1.167 | cux:CUP3940_1072 | -
D-Glycero-Beta-D-Manno-Heptose 1,7-Bisphosphate 7-Phosphohydrolase | D-Glycero-D-manno-heptose1-7-bisphosphate + H2O <=> D-Glycero-D-manno-heptose1-phosphate + Phosphate | cytosol | 3.1.3.82 | cux:CUP3940_1070 or cji:CJSA_1355 | -
D-glycero-D-manno-hepose 1-phosphate adenyltransferase | ATP + D-Glycero-D-manno-heptose1-phosphate => PPi + ADP-D-glycero-D-manno-heptose | cytosol | 2.7.7.70 | cux:CUP3940_1072 | -
ADP-D-glycero-D-manno-heptose 6-epimerase | ADP-D-glycero-D-manno-heptose <=> ADP-L-glycero-D-manno-heptose | cytosol | 5.1.3.20 | cux:CUP3940_1071 | -
D-glycero-alpha-D-manno-heptose 7-phosphate aldose-ketose-isomerase | Sedoheptulose7-phosphate <=> (5R)-5-[(1R)-1-hydroxy-2-(phosphonatooxy)ethyl]-alpha-D-lyxopyranose | cytosol | 5.3.1.28 | cux:CUP3940_1432 | -
ATP:D-glycero-alpha-D-manno-heptose 7-phosphate 1-phosphotransferase | (5R)-5-[(1R)-1-hydroxy-2-(phosphonatooxy)ethyl]-alpha-D-lyxopyranose + ATP <=> (5R)-5-[(1R)-1-hydroxy-2-(phosphonatooxy)ethyl]-1-O-phosphonato-alpha-D-lyxopyranose + ADP + H+ | cytosol | 2.7.1.168 | cux:CUP3940_1433 | -
D-Glycero-Alpha-D-Manno-Heptose 1,7-Bisphosphate 7-Phosphohydrolase | (5R)-5-[(1R)-1-hydroxy-2-(phosphonatooxy)ethyl]-1-O-phosphonato-alpha-D-lyxopyranose + H2O <=> 1-O-phosphonato-D-glycero-alpha-D-manno-heptopyranose + Phosphate | cytosol | 3.1.3.83 | cux:CUP3940_1070 or cji:CJSA_1355 | -
Gtp:D-Glycero-Alpha-D-Manno-Heptose 1-Phosphate Guanylyltransferase | GTP + 1-O-phosphonato-D-glycero-alpha-D-manno-heptopyranose <=> GDP-D-alpha-D-heptose + PPi | cytosol | 2.7.7.71 | cux:CUP3940_1431 | -
Udp-2,3-Diacylglucosamine Pyrophosphatase | H2O + UDP-2,3-bis(3-hydroxytetradecanoyl)glucosamine => 2 H+ + UMP + Lipid X | cytosol | 3.6.1.54 | cux:CUP3940_0529 | -
Udp-2,3-Bis(3-Hydroxytetradecanoyl)Glucosamine:2,3-Bis-(3-Hydroxytetradecanoyl)-Alpha-D-Glucosaminyl-1-Phosphate 2,3-Bis(3-Hydroxytetradecanoyl)-Glucosaminyltransferase | UDP-2,3-bis(3-hydroxytetradecanoyl)glucosamine + Lipid X <=> Lipid A disaccharide + UDP | cytosol | 2.4.1.182 | cux:CUP3940_0527 | -
Lipid-A 4'-Kinase | ATP + Lipid A disaccharide <=> ADP + H+ + Lipid IV(A) | cytosol | 2.7.1.130 | cux:CUP3940_0497 | -

Subsystem: Lipopolysaccharide biosynthesis